One subsystem of SRR9274819.asm1 (Gibbons-Lab/2021_microbiome_course_data), a genome-scale metabolic model of an organism or community that the file does not name: 66 reactions and 12 genes.
The model file names no subsystems; reactions are grouped by the subsystem or pathway that their identifiers have in BiGG, VMH, KEGG or MetaCyc, so a group may be only a fragment of its pathway.

1. 3 hydroxyacyl CoA dehydratase  3 hydroxyheptanoyl CoA
   H2O + Hep 2 enoyl CoA <-> 3 Hydroxyheptanoyl CoA  (cytosol)
   Genes: k141_35_91

2. 3 hydroxyacyl CoA dehydrogenase   3 oxoheptaryl CoA
   3 Hydroxyheptanoyl CoA + Nicotinamide adenine dinucleotide -> 3 oxoheptanoyl CoA + H+ + Nicotinamide adenine dinucleotide - reduced  (cytosol)
   Genes: k141_35_91

3. 3 hydroxyacyl CoA dehydratase  3 hydroxynonanoyl CoA
   H2O + Nona 2 enoyl CoA <-> 3 Hydroxynonanoyl CoA  (cytosol)
   Genes: k141_35_91

4. 3 hydroxyacyl CoA dehydrogenase  3 oxononaryl CoA
   3 Hydroxynonanoyl CoA + Nicotinamide adenine dinucleotide -> 3 Oxononanoyl CoA + H+ + Nicotinamide adenine dinucleotide - reduced  (cytosol)
   Genes: k141_35_91

5. 3 hydroxyacyl CoA dehydratase  3 hydroxyphenyldecanoyl CoA
   H2O + Phenyl deca 2 enoyl CoA <-> 3 Hydroxyphenyldecanoyl CoA  (cytosol)
   Genes: k141_35_91

6. 3 hydroxyacyl CoA dehydrogenase  3 oxophenydecanoyl CoA
   3 Hydroxyphenyldecanoyl CoA + Nicotinamide adenine dinucleotide -> 3 Oxophenyldecanoyl CoA + H+ + Nicotinamide adenine dinucleotide - reduced  (cytosol)
   Genes: k141_35_91

7. 3 hydroxyacyl CoA dehydratase  3 hydroxyphenylnonanoyl CoA
   H2O + Phenyl nona 2 enoyl CoA <-> 3 Hydroxyphenylnonanoyl CoA  (cytosol)
   Genes: k141_35_91

8. 3 hydroxyacyl CoA dehydrogenase  3 oxophenynonanoyl CoA
   3 Hydroxyphenylnonanoyl CoA + Nicotinamide adenine dinucleotide -> 3 Oxophenylnonanoyl CoA + H+ + Nicotinamide adenine dinucleotide - reduced  (cytosol)
   Genes: k141_35_91

9. 3 hydroxyacyl CoA dehydratase  3 hydroxyphenyloctanoyl CoA
   H2O + Phenyl octa 2 enoyl CoA <-> 3 Hydroxyphenyloctanoyl CoA  (cytosol)
   Genes: k141_35_91

10. 3 hydroxyacyl CoA dehydrogenase  3 oxophenyoctanoyl CoA
   3 Hydroxyphenyloctanoyl CoA + Nicotinamide adenine dinucleotide -> 3 Oxophenyloctanoyl CoA + H+ + Nicotinamide adenine dinucleotide - reduced  (cytosol)
   Genes: k141_35_91

11. 3 hydroxyacyl CoA dehydratase  3 hydroxyphenylheptanoyl CoA
   H2O + Phenyl hepta 2 enoyl CoA <-> 3 Hydroxyphenylheptanoyl CoA  (cytosol)
   Genes: k141_35_91

12. 3 hydroxyacyl CoA dehydrogenase  3 oxophenyheptanoyl CoA
   3 Hydroxyphenylheptanoyl CoA + Nicotinamide adenine dinucleotide -> 3 Oxophenylheptanoyl CoA + H+ + Nicotinamide adenine dinucleotide - reduced  (cytosol)
   Genes: k141_35_91

13. 3 hydroxyacyl CoA dehydratase  3 hydroxyphenylhexanoyl CoA
   H2O + Phenyl hexa 2 enoyl CoA <-> 3 Hydroxyphenylhexanoyl CoA  (cytosol)
   Genes: k141_35_91

14. 3 hydroxyacyl CoA dehydrogenase  3 oxophenyhexanoyl CoA
   3 Hydroxyphenylhexanoyl CoA + Nicotinamide adenine dinucleotide -> 3 Oxophenylhexanoyl CoA + H+ + Nicotinamide adenine dinucleotide - reduced  (cytosol)
   Genes: k141_35_91

15. 3 hydroxyacyl CoA dehydratase  3 hydroxyphenylpentanoyl CoA
   H2O + Phenyl pent 2 enoyl CoA <-> 3 Hydroxyphenylpentanoyl CoA  (cytosol)
   Genes: k141_35_91

16. 3 hydroxyacyl CoA dehydrogenase  3 oxophenypentanoyl CoA
   3 Hydroxyphenylpentanoyl CoA + Nicotinamide adenine dinucleotide -> 3 Oxophenylpentanoyl CoA + H+ + Nicotinamide adenine dinucleotide - reduced  (cytosol)
   Genes: k141_35_91

17. 3 hydroxyacyl CoA dehydratase  3 hydroxyphenylbutyryl CoA
   H2O + 4 Phenyl but 2 enoyl CoA <-> 3 Hydroxyphenylbutanoyl CoA  (cytosol)
   Genes: k141_35_91

18. 3 hydroxyacyl CoA dehydrogenase  3 oxophenybutyryl CoA
   3 Hydroxyphenylbutanoyl CoA + Nicotinamide adenine dinucleotide -> 3 Oxophenylbutanoyl CoA + H+ + Nicotinamide adenine dinucleotide - reduced  (cytosol)
   Genes: k141_35_91

19. 3 hydroxyacyl CoA dehydratase  3 hydroxy 6 acetylthiohexanoyl CoA
   6 acetylthiohex 2 enoyl CoA + H2O <-> 3 Hydroxy 6 acetylthiohexanoyl CoA  (cytosol)
   Genes: k141_35_91

20. 3 hydroxyacyl CoA dehydrogenase  3 oxo 6acetylthiohexanoyl CoA
   3 Hydroxy 6 acetylthiohexanoyl CoA + Nicotinamide adenine dinucleotide -> 3 Oxo 6 acetylthiohexanoyl CoA + H+ + Nicotinamide adenine dinucleotide - reduced  (cytosol)
   Genes: k141_35_91

21. 3 hydroxyacyl CoA dehydratase  3 hydroxy  7Z  tetradecenyl CoA
   S 3 hydroxy 7Z tetradecenyl CoA <-> H2O + Trans cis tetradeca 2 7 dienoyl CoA  (cytosol)
   Genes: k141_35_91

22. Acyl CoA dehydrogenase  cis tetradec 7 enoyl CoA
   Flavin adenine dinucleotide oxidized + Tetradecenoyl-CoA (n-C14:1CoA) <-> Flavin adenine dinucleotide reduced + Trans cis tetradeca 2 7 dienoyl CoA  (cytosol)

23. 3 hydroxyacyl CoA dehydratase  3 hydroxy  5Z  dodedecenyl CoA
   S 3 hydroxy 5Z dodedecenyl CoA <-> Trans cis dodedeca 2 5 dienoyl CoA + H2O  (cytosol)
   Genes: k141_35_91

24. Acyl CoA dehydrogenase  cis dodedec 5 enoyl CoA  C121d5
   Cis dodedec 5 enoyl CoA + Flavin adenine dinucleotide oxidized + H+ <-> Trans cis dodedeca 2 5 dienoyl CoA + Flavin adenine dinucleotide reduced  (cytosol)

25. 3 hydroxyacyl CoA dehydratase  3 hydroxy  5Z  tetradecenyl CoA
   3-hydroxy-(5Z)-dodecenoyl-CoA <-> H2O + Trans cis tetradeca 2 5 dienoyl CoA  (cytosol)
   Genes: k141_35_91

26. 3 hydroxyacyl CoA dehydratase  3 hydroxy  5Z 8Z  tetradec dienyl CoA
   S 3 hydroxy 5Z 8Z tetradecedienyl CoA <-> H2O + Trans cis cis tetradec 2 5 8 trienoyl CoA  (cytosol)
   Genes: k141_35_91

27. 3 hydroxyacyl CoA dehydratase  3 hydroxy  6Z  dodedecenyl CoA
   S 3 hydroxy 6Z dodedecenyl CoA <-> Trans cis dodedec 2 6 dienoyl CoA + H2O  (cytosol)
   Genes: k141_35_91

28. 3 hydroxyacyl CoA dehydratase  3 hydroxy  4Z  decenyl CoA
   3 Hydroxy 4Z decenoyl CoA <-> 2 trans 4 cis decadienoyl CoA + H2O  (cytosol)
   Genes: k141_35_91

29. 2 4 dienoyl CoA reductase
   2 trans 4 cis decadienoyl CoA + H+ + Nicotinamide adenine dinucleotide phosphate - reduced -> Trans-Dec-2-enoyl-CoA + Nicotinamide adenine dinucleotide phosphate  (cytosol)
   Genes: k141_59_106

30. Acyl CoA dehydrogenase  4 cis decenoyl CoA
   4 cis decenoyl CoA + Flavin adenine dinucleotide oxidized + 2 H+ <-> 2 trans 4 cis decadienoyl CoA + Flavin adenine dinucleotide reduced  (cytosol)

31. Linoleoyl-CoA hydrolase (18:2(9Z,12Z)), EC 3.1.2.2
   H2O + Linoleic coenzyme A -> Coenzyme A + H+ + Linoleic acid (all cis C18:2) n-6  (cytosol)
   Genes: k141_23_167

32. Fatty acid  CoA ligase  tetradecenoate, EC 6.2.1.3
   ATP + Coenzyme A + Tetradecenoate (n-C14:1) -> AMP + Diphosphate + Tetradecenoyl-CoA (n-C14:1CoA)  (cytosol)
   Genes: k141_14_19 or k141_20_7 or k141_21_15 or k141_50_22 or k141_59_82

33. Fatty acid  CoA ligase  hexanoate
   ATP + Coenzyme A + Hexanoate (n-C6:0) -> AMP + Hexanoyl-CoA (n-C6:0CoA) + Diphosphate  (cytosol)

34. 3 hydroxyacyl CoA dehydrogenase  3 oxo  7Z  tetradecenyl CoA
   S 3 hydroxy 7Z tetradecenyl CoA + Nicotinamide adenine dinucleotide -> 3 oxo 7Z tetradecenyl CoA + H+ + Nicotinamide adenine dinucleotide - reduced  (cytosol)
   Genes: k141_35_91

35. Acetyl CoA C acyltransferase  cis dodedec 5 enoyl CoA  C121d5
   3 oxo 7Z tetradecenyl CoA + Coenzyme A -> Acetyl-CoA + Cis dodedec 5 enoyl CoA  (cytosol)

36. Fatty acid synthase  n C80   lumped reaction, EC 2.3.1.85
   Acetyl-CoA + 8 H+ + 3 Malonyl CoA + 6 Nicotinamide adenine dinucleotide phosphate - reduced -> 3 CO2 + 4 Coenzyme A + 2 H2O + 6 Nicotinamide adenine dinucleotide phosphate + Octanoate (n-C8:0)  (cytosol)
   Genes: k141_23_9 or (k141_23_9 and k141_38_41)

37. Fatty acid synthase  n C100, EC 2.3.1.85
   3 H+ + Malonyl CoA + 2 Nicotinamide adenine dinucleotide phosphate - reduced + Octanoate (n-C8:0) -> CO2 + Coenzyme A + Decanoate (n-C10:0) + H2O + 2 Nicotinamide adenine dinucleotide phosphate  (cytosol)
   Genes: k141_23_9 or (k141_23_9 and k141_38_41)

38. Fatty acid synthase  n C120, EC 2.3.1.85
   Decanoate (n-C10:0) + 3 H+ + Malonyl CoA + 2 Nicotinamide adenine dinucleotide phosphate - reduced -> CO2 + Coenzyme A + Dodecanoate (n-C12:0) + H2O + 2 Nicotinamide adenine dinucleotide phosphate  (cytosol)
   Genes: k141_23_9 or (k141_23_9 and k141_38_41)

39. Fatty acid synthase  n C140, EC 2.3.1.85
   Dodecanoate (n-C12:0) + 3 H+ + Malonyl CoA + 2 Nicotinamide adenine dinucleotide phosphate - reduced -> CO2 + Coenzyme A + H2O + 2 Nicotinamide adenine dinucleotide phosphate + Tetradecanoate (n-C14:0)  (cytosol)
   Genes: k141_23_9 or (k141_23_9 and k141_38_41)

40. Fatty acid oxidation (tetradecanoate)
   ATP + 7 Coenzyme A + 6 Flavin adenine dinucleotide oxidized + 6 H2O + 6 Nicotinamide adenine dinucleotide + Tetradecanoate (n-C14:0) -> 7 Acetyl-CoA + AMP + 6 Flavin adenine dinucleotide reduced + 6 H+ + 6 Nicotinamide adenine dinucleotide - reduced + Diphosphate  (cytosol)
   Genes: k141_35_91

41. Fatty acid synthase  n C160, EC 2.3.1.85
   3 H+ + Malonyl CoA + 2 Nicotinamide adenine dinucleotide phosphate - reduced + Tetradecanoate (n-C14:0) -> CO2 + Coenzyme A + H2O + Hexadecanoate (n-C16:0) + 2 Nicotinamide adenine dinucleotide phosphate  (cytosol)
   Genes: k141_23_9 or (k141_23_9 and k141_38_41)

42. Fatty acid oxidation (n-C16:0)
   ATP + 8 Coenzyme A + 7 Flavin adenine dinucleotide oxidized + 7 H2O + Hexadecanoate (n-C16:0) + 7 Nicotinamide adenine dinucleotide -> 8 Acetyl-CoA + AMP + 7 Flavin adenine dinucleotide reduced + 7 H+ + 7 Nicotinamide adenine dinucleotide - reduced + Diphosphate  (cytosol)
   Genes: k141_35_91

43. Fatty acid synthase  n C180, EC 2.3.1.85
   3 H+ + Hexadecanoate (n-C16:0) + Malonyl CoA + 2 Nicotinamide adenine dinucleotide phosphate - reduced -> CO2 + Coenzyme A + H2O + 2 Nicotinamide adenine dinucleotide phosphate + Octadecanoate (n-C18:0)  (cytosol)
   Genes: k141_23_9 or (k141_23_9 and k141_38_41)

44. Fatty acid oxidation (octadecanoate)
   ATP + 9 Coenzyme A + 8 Flavin adenine dinucleotide oxidized + 8 H2O + 8 Nicotinamide adenine dinucleotide + Octadecanoate (n-C18:0) -> 9 Acetyl-CoA + AMP + 8 Flavin adenine dinucleotide reduced + 8 H+ + 8 Nicotinamide adenine dinucleotide - reduced + Diphosphate  (cytosol)
   Genes: k141_35_91

45. Fatty acid synthase  n C181
   4 H+ + Hexadecanoate (n-C16:0) + Malonyl CoA + 3 Nicotinamide adenine dinucleotide phosphate - reduced + O2 -> CO2 + Coenzyme A + 3 H2O + 3 Nicotinamide adenine dinucleotide phosphate + Octadecenoate (n-C18:1)  (cytosol)
   Genes: k141_23_9 and k141_38_41

46. FAO10
   ATP + 9 Coenzyme A + 7 Flavin adenine dinucleotide oxidized + 8 H2O + 8 Nicotinamide adenine dinucleotide + Octadecenoate (n-C18:1) -> 9 Acetyl-CoA + AMP + 7 Flavin adenine dinucleotide reduced + 8 H+ + 8 Nicotinamide adenine dinucleotide - reduced + Diphosphate  (cytosol)
   Genes: k141_35_91

47. Fatty acid synthase  n C161
   4 H+ + Malonyl CoA + 3 Nicotinamide adenine dinucleotide phosphate - reduced + O2 + Tetradecanoate (n-C14:0) -> CO2 + Coenzyme A + 3 H2O + Hexadecenoate (n-C16:1) + 3 Nicotinamide adenine dinucleotide phosphate  (cytosol)
   Genes: k141_23_9 and k141_38_41

48. FAO11
   ATP + 8 Coenzyme A + 6 Flavin adenine dinucleotide oxidized + 7 H2O + Hexadecenoate (n-C16:1) + 7 Nicotinamide adenine dinucleotide -> 8 Acetyl-CoA + AMP + 6 Flavin adenine dinucleotide reduced + 7 H+ + 7 Nicotinamide adenine dinucleotide - reduced + Diphosphate  (cytosol)
   Genes: k141_35_91

49. Long-Chain-Fatty-Acid Coenzyme A Ligase
   ATP + Coenzyme A + Dodecanoate (n-C12:0) -> AMP + Dodecanoyl-CoA (n-C12:0CoA) + Diphosphate  (cytosol)
   Genes: k141_14_19 or k141_20_7 or k141_21_15 or k141_50_22 or k141_59_82

50. 3 hydroxyacyl CoA dehydrogenase  3 oxo  5Z  dodedecenyl CoA
   S 3 hydroxy 5Z dodedecenyl CoA + Nicotinamide adenine dinucleotide -> 3 oxo 5Z dodedecenyl CoA + H+ + Nicotinamide adenine dinucleotide - reduced  (cytosol)
   Genes: k141_35_91

51. Acetyl CoA C acyltransferase  cis dec 3 enoyl CoA  C101d3
   3 oxo 5Z dodedecenyl CoA + Coenzyme A -> Acetyl-CoA + 1-decanoyl-CoA  (cytosol)

52. Decenyl coa cis trans isomerization  cis dec 3 enoyl CoA
   1-decanoyl-CoA -> Trans-Dec-2-enoyl-CoA + H+  (cytosol)
   Genes: k141_35_91

53. 3 hydroxyacyl CoA dehydrogenase  3 oxo  5Z  tetradecenyl CoA
   3-hydroxy-(5Z)-dodecenoyl-CoA + Nicotinamide adenine dinucleotide -> 3 oxo 5Z tetradecenyl CoA + H+ + Nicotinamide adenine dinucleotide - reduced  (cytosol)
   Genes: k141_35_91

54. 3 hydroxyacyl CoA dehydrogenase  3 oxo  5Z 8Z  tetradec dienyl CoA
   S 3 hydroxy 5Z 8Z tetradecedienyl CoA + Nicotinamide adenine dinucleotide -> 3 oxo 5Z 8Z tetradec dienyl CoA + H+ + Nicotinamide adenine dinucleotide - reduced  (cytosol)
   Genes: k141_35_91

55. Acetyl CoA C acyltransferase  cis cis dodedec 3 6 dienoyl CoA
   3 oxo 5Z 8Z tetradec dienyl CoA + Coenzyme A -> Acetyl-CoA + Cis cis dodedec 3 6 dienoyl CoA  (cytosol)

56. Cis trans isomerization  cis trans isomerization  3Z 6Z dodec dienoyl CoA
   Cis cis dodedec 3 6 dienoyl CoA -> Trans cis dodedec 2 6 dienoyl CoA  (cytosol)
   Genes: k141_35_91

57. 3 hydroxyacyl CoA dehydrogenase  3 oxo  6Z  dodedecenyl CoA
   S 3 hydroxy 6Z dodedecenyl CoA + Nicotinamide adenine dinucleotide -> 3 oxo 6Z dodedecenyl CoA + H+ + Nicotinamide adenine dinucleotide - reduced  (cytosol)
   Genes: k141_35_91

58. Acetyl CoA C acyltransferase  4 cis decenoyl CoA
   3 oxo 6Z dodedecenyl CoA + Coenzyme A -> Acetyl-CoA + 4 cis decenoyl CoA  (cytosol)

59. 3 hydroxyacyl CoA dehydrogenase  3 oxo  4Z  decenyl CoA
   3 Hydroxy 4Z decenoyl CoA + Nicotinamide adenine dinucleotide -> 3 oxo 4Z decenoyl CoA + H+ + Nicotinamide adenine dinucleotide - reduced  (cytosol)
   Genes: k141_35_91

60. Palmitoyl Coenzyme A Hydrolase
   H2O + Vaccenyl coenzyme A -> Coenzyme A + H+ + Vaccenic acid  (cytosol)
   Genes: k141_23_167

61. Malonyl-CoA Decarboxylase cytoplasmic, EC 4.1.1.9
   H+ + Malonyl CoA -> Acetyl-CoA + CO2  (cytosol)
   Genes: k141_23_7 and k141_23_8

62. PLCD
   H2O + Phosphatidyl 1D myo inositol -> 1,2-Diacyl-sn-glycerol (dihexadecanoyl, n-C16:0) + H+ + 1D-myo-Inositol 1-phosphate  (cytosol)

63. Fatty acid CoA thioesterase  pentanoate
   H2O + Pentanoyl-CoA -> Coenzyme A + H+ + Pentanoate  (cytosol)
   Genes: k141_23_167

64. Fatty acid  CoA ligase  pentanoate
   ATP + Coenzyme A + Pentanoate -> AMP + Diphosphate + Pentanoyl-CoA  (cytosol)

65. Fatty acid CoA thioesterase  heptanoate
   H2O + Heptanoyl-COA -> Coenzyme A + H+ + Heptanoate  (cytosol)
   Genes: k141_23_167

66. Acyl-CoA synthetase (7:0)
   ATP + Coenzyme A + Heptanoate -> AMP + Heptanoyl-COA + Diphosphate  (cytosol)
   Genes: k141_14_19 or k141_21_15

Subsystem: Fatty Acid Metabolism